One subsystem of SRR9205931.asm1 (Gibbons-Lab/2021_microbiome_course_data), a genome-scale metabolic model of an organism or community that the file does not name: 4 reactions and 8 genes.
The model file names no subsystems; reactions are grouped by the subsystem or pathway that their identifiers have in BiGG, VMH, KEGG or MetaCyc, so a group may be only a fragment of its pathway.

1. Acyl-CoA dehydrogenase (butanoyl-CoA), EC 1.3.1.44, 1.3.1.9, 1.3.99.2
   Crotonoyl-CoA + H+ + Nicotinamide adenine dinucleotide - reduced -> Butanoyl-CoA + Nicotinamide adenine dinucleotide  (cytosol)
   Genes: k141_42_81
   KEGG R01171; MetaNetX MNXR95305

2. Fatty acid  CoA ligase  tetradecanoate
   ATP + Coenzyme A + Tetradecanoate (n-C14:0) -> AMP + Diphosphate + Tetradecanoyl-CoA (n-C14:0CoA)  (cytosol)
   Genes: k141_14_249 or k141_17_51 or k141_31_34 or k141_39_38 or k141_61_3 or k141_68_7
   MetaNetX MNXR99145

3. HBCH
   (S)-3-Hydroxybutanoyl-CoA + 4 H+ -> Crotonyl-CoA + H2O  (cytosol)
   Genes: k141_52_9

4. R hydroxy acyl CoA thioesterase  C40
   (R)-3-Hydroxybutyryl-CoA + H2O -> (R)-3-Hydroxybutanoate + Coenzyme A + H+  (cytosol)

Subsystem: Fatty Acid Degradation